Porphyrin and chlorophyll metabolism in an organism or community that the file does not name
Subsystem of minNW_allOutput (diCenzo-GC/Tn-Core), a genome-scale metabolic model of an organism or community that the file does not name. It holds 23 reactions.
The model file names no subsystems; reactions are grouped by the subsystem or pathway that their identifiers have in BiGG, VMH, KEGG or MetaCyc, so a group may be only a fragment of its pathway.

1. precorrin-6Y:NADP+ oxidoreductase, EC 1.3.1.54
   NADP + Precorrin 6B <-> H+ + NADPH + Precorrin 6A  (cytosol)

2. Precorrin 5 <=> Precorrin 6X, EC 2.1.1.152
   H2O + S-Adenosyl-L-methionine + Precorrin 5 <-> 2 H+ + Acetate + Precorrin 6A + S-Adenosyl-homocysteine  (cytosol)

3. S-Adenosyl-L-methionine:precorrin-4 C20-methyltransferase, EC 2.1.1.130
   H+ + Precorrin 2 + S-Adenosyl-L-methionine <-> Precorrin 3A + S-Adenosyl-homocysteine  (cytosol)

4. S-Adenosyl-L-methionine:1-precorrin-6Y C5,15-methyltransferase, EC 2.1.1.132
   Precorrin 6B + 2 S-Adenosyl-L-methionine <-> 2 H+ + CO2 + 2 S-Adenosyl-homocysteine + Precorrin 8  (cytosol)

5. S-adenosyl-L-methionine:precorrin-4 C11 methyltransferase, EC 2.1.1.133
   S-Adenosyl-L-methionine + Precorrin 4 <-> H+ + S-Adenosyl-homocysteine + Precorrin 5  (cytosol)

6. S-Adenosyl-L-methionine:uroporphyrin-III C-methyltransferase, EC 2.1.1.107
   2 S-Adenosyl-L-methionine + UroporphyrinogenIII <-> 2 H+ + 2 S-Adenosyl-homocysteine + Precorrin 2  (cytosol)

7. S-Adenosyl-L-methionine:precorrin-3B C17-methyltransferase, EC 2.1.1.131
   Precorrin 3B + S-Adenosyl-L-methionine <-> 2 H+ + S-Adenosyl-homocysteine + Precorrin 4  (cytosol)

8. Precorrin 8X 11,12-methylmutase, EC 5.4.1.2, 5.4.99.61
   H+ + Precorrin 8 <-> Hydrogenobyrinate  (cytosol)

9. Nicotinate-nucleotide:dimethylbenzimidazole, EC 2.4.2.21
   Dimethylbenzimidazole + Nicotinate ribonucleotide <-> H+ + Niacin + alpha-Ribazole 5'-phosphate  (cytosol)

10. alpha-ribazole 5-phosphate phosphatase, EC 3.1.3.73
   H2O + alpha-Ribazole 5'-phosphate -> H+ + Phosphate + alpha-Ribazole  (cytosol)

11. Adenosylcobalamin 5'-phosphate synthase, EC 2.7.8.26
   Adenosylcobinamide-GDP + alpha-Ribazole <-> GMP + Calomide  (cytosol)

12. cob(I)alamin adenosyltransferase, EC 2.5.1.17
   ATP + Cbl <-> Triphosphate + Calomide  (cytosol)

13. ATP:cob(I)yrinic acid-a,c-diamide Cobeta-adenosyltransferase, EC 2.5.1.17
   ATP + Cob(I)yrinate diamide <-> Triphosphate + Adenosyl cobyrinate diamide  (cytosol)

14. adenosylcobyric acid synthase (glutamine-hydrolysing), EC 6.3.5.10
   4 ATP + 4 H2O + 4 L-Glutamine + Adenosyl cobyrinate diamide <-> 4 H+ + 4 ADP + 4 Phosphate + Adenosylcobyric acid + 4 L-Glutamate  (cytosol)

15. adenosylcobyric acid:(R)-1-aminopropan-2-yl phosphate ligase, EC 6.3.1.10
   ATP + Adenosylcobyric acid + (R)-1-Aminopropan-2-yl phosphate <-> 2 H+ + ADP + Phosphate + Adenosyl cobinamide phosphate  (cytosol)

16. Adenosyl cobinamide phosphate guanyltransferase, EC 2.7.7.62
   H+ + GTP + Adenosyl cobinamide phosphate <-> PPi + Adenosylcobinamide-GDP  (cytosol)

17. 5-Aminolevulinate hydro-lyase(adding 5-aminolevulinate and, EC 4.2.1.24
   2 5-Aminolevulinate -> H+ + 2 H2O + Porphobilinogen  (cytosol)

18. Porphobilinogen ammonia-lyase (polymerizing), EC 2.5.1.61, 4.3.1.8
   H2O + 4 Porphobilinogen -> 4 NH3 + Hydroxymethylbilane  (cytosol)

19. Hydroxymethylbilane hydro-lyase(cyclizing), EC 4.2.1.75
   Hydroxymethylbilane <-> H2O + UroporphyrinogenIII  (cytosol)

20. cobaltochelatase, EC 6.6.1.2
   ATP + H2O + Hydrogenobyrinate diamide + Co2+ <-> 2 H+ + ADP + Phosphate + Cob(II)yrinate diamide  (cytosol)

21. cob(II)yrinic acid-a,c-diamide:FMN oxidoreductase, EC 1.16.8.1
   2 Cob(II)yrinate diamide + FMNH2 <-> 2 H+ + FMN + 2 Cob(I)yrinate diamide  (cytosol)

22. L-threonine-O-3-phosphate carboxy-lyase, EC 4.1.1.81
   H+ + L-Threonine phosphate -> CO2 + (R)-1-Aminopropan-2-yl phosphate  (cytosol)

23. L-Glutamyl-tRNA(Glu) synthetase, EC 6.1.1.17, 6.1.1.24
   H+ + ATP + L-Glutamine + tRNA-Glu -> PPi + AMP + L-Glutamyl-tRNA-Glu  (cytosol)